Lysine degradation in Chlorobium limicola (strain DSM 245 / NBRC 103803)
Subsystem of Path2Models BMID000000141153, a genome-scale metabolic model of Chlorobium limicola (strain DSM 245 / NBRC 103803). It holds 7 reactions and 5 genes.
The model assigns no subsystems; reactions are grouped by the KEGG pathway of their KEGG reaction, so a group may be only a fragment of its pathway. Arrows are two-way because the pipeline did not curate directions.

1. 2-Oxoadipate:lipoamde 2-oxidoreductase(decarboxylating and acceptor-succinylating) (MNXR48472_i), EC 1.2.4.2
   2 H(+) + 2-oxoadipate(2-) + Enzyme N6-(lipoyl)lysine ⇌ CO(2) + [Dihydrolipoyllysine-residue succinyltransferase] S-glutaryldihydrolipoyllysine  (intracellular)
   Genes: Clim_1377

2. Glutaryl-CoA:dihydrolipoamide S-succinyltransferase (MNXR15077_i), EC 2.3.1.61
   dihydrolipoylprotein + glutaryl-CoA(5-) ⇌ CoA + [Dihydrolipoyllysine-residue succinyltransferase] S-glutaryldihydrolipoyllysine  (intracellular)
   Genes: Clim_1378

3. L-Lysine 2,3-aminomutase (MNXR3345_i), EC 5.4.3.2
   L-lysinium(1+) ⇌ (3S)-3,6-diammoniohexanoate  (intracellular)
   Genes: Clim_1455 or MetaCyc_GHUH_1488_MONOMER

4. (3S)-3,6-Diaminohexanoate 5,6-aminomutase (MNXR6765_i), EC 5.4.3.3
   (3S)-3,6-diammoniohexanoate ⇌ (3S,5S)-3,5-diammoniohexanoate  (intracellular)

5. L-erythro-3,5-diaminohexanoate:NAD+ oxidoreductase (deaminating) (MNXR7279_i), EC 1.4.1.11, 1.4.1.-
   H(+) + NADH(2-) + NH4(+) + (5S)-5-amino-3-oxohexanoic acid zwitterion ⇌ (3S,5S)-3,5-diammoniohexanoate + H2O + NAD(+)  (intracellular)

6. 4-Trimethylammoniobutanal:NAD+ 1-oxidoreductase (MNXR6959_i), EC 1.2.1.3, 1.2.1.47
   H2O + NAD(+) + 4-trimethylammoniobutanal ⇌ 2 H(+) + NADH(2-) + 4-(trimethylammonio)butanoate  (intracellular)
   Genes: Clim_2085

7. L-3-Aminobutyryl-CoA ammonia-lyase (MNXR8615_i), EC 4.3.1.14
   NH4(+) + crotonoyl-CoA(4-) ⇌ L-3-aminobutanoyl-CoA(3-)  (intracellular)

Genes: Clim_1377, Clim_1455, MetaCyc_GHUH_1488_MONOMER, Clim_2085, Clim_1378